AGORA2 Helicobacter pylori GAM260Bi: Terpenoid backbone biosynthesis
Organism: Helicobacter pylori GAM260Bi
14 reactions and 10 genes.
Reactions are grouped by the subsystem they have in other AGORA2 strains.

reaction | equation | compartment | EC | gene rule | PMID
1-deoxy-D-xylulose 5-phosphate synthase | Glyceraldehyde 3-phosphate + H+ + Pyruvate => CO2 + 1-deoxy-D-xylulose 5-phosphate | cytoplasm | 4.1.3.37 | 1159045.3.362.peg | -
1-deoxy-D-xylulose reductoisomerase, reversible | 1-deoxy-D-xylulose 5-phosphate + H+ + NADPH <=> 2-C-methyl-D-erythritol 4-phosphate + NADP+ | cytoplasm | 1.1.1.267 | HMPREF1417_RS07235 or WP_001953560.1 | -
2-C-methyl-D-erythritol 4-phosphate cytidylyltransferase | 2-C-methyl-D-erythritol 4-phosphate + CTP + H+ => 4-(cytidine 5-diphospho)-2-C-methyl-D-erythritol + Diphosphate | cytoplasm | 2.7.7.60 | HMPREF1417_RS06740 | -
4-(cytidine 5-diphospho)-2-C-methyl-D-erythritol kinase | 4-(cytidine 5-diphospho)-2-C-methyl-D-erythritol + ATP => 2-phospho-4-(cytidine 5-diphospho)-2-C-methyl-D-erythritol + ADP + H+ | cytoplasm | 2.7.1.148 | HMPREF1417_RS03910 | -
2-C-methyl-D-erythritol 2,4-cyclodiphosphate synthase | 2-phospho-4-(cytidine 5-diphospho)-2-C-methyl-D-erythritol => 2-C-methyl-D-erythritol 2,4-cyclodiphosphate + CMP | cytoplasm | 4.6.1.12 | HMPREF1417_RS06740 | -
2C-methyl-D-erythritol 2,4 cyclodiphosphate dehydratase | 2-C-methyl-D-erythritol 2,4-cyclodiphosphate + NADH => 1-hydroxy-2-methyl-2-(E)-butenyl 4-diphosphate + H2O + NAD+ | cytoplasm | 1.17.7.1 | HMPREF1417_RS06995 | -
1-hydroxy-2-methyl-2-(E)-butenyl 4-diphosphate reductase (dmpp) | 1-hydroxy-2-methyl-2-(E)-butenyl 4-diphosphate + H+ + NADH => Dimethylallyl diphosphate + H2O + NAD+ | cytoplasm | 1.17.1.2 | HMPREF1417_RS08590 or WP_000403562.1 | -
4-hydroxy-3-methylbut-2-enyl diphosphate reductase (NADP), reversible | 1-hydroxy-2-methyl-2-(E)-butenyl 4-diphosphate + H+ + NADPH <=> Dimethylallyl diphosphate + H2O + NADP+ | cytoplasm | 1.17.1.2 | HMPREF1417_RS08590 or WP_000403562.1 | -
dimethylallyl-diphosphate:leachianone-G 2-dimethylallyltransferase | Dimethylallyl diphosphate + Leachianone G <=> Diphosphate + Sophoraflavanone G | cytoplasm | - | HMPREF1417_RS09570 or WP_025448155.1 | -
1-hydroxy-2-methyl-2-(E)-butenyl 4-diphosphate reductase (ipdp) | 1-hydroxy-2-methyl-2-(E)-butenyl 4-diphosphate + H+ + NADH => H2O + Isopentenyl diphosphate + NAD+ | cytoplasm | 1.17.1.2 | HMPREF1417_RS08590 or WP_000403562.1 | -
all-trans-Heptaprenyltransferase | all-trans-Heptaprenyl diphosphate + Isopentenyl diphosphate => all-trans-Octaprenyl diphosphate + Diphosphate | cytoplasm | 2.5.1.90 | - | -
trans-hexaprenyltranstransferase | all-trans-Hexaprenyl diphosphate + Isopentenyl diphosphate => all-trans-Heptaprenyl diphosphate + Diphosphate | cytoplasm | 2.5.1.30 | - | -
Hexaprenyl-pyrophosphate-synthase | Farnesyl diphosphate + 3 Isopentenyl diphosphate => all-trans-Hexaprenyl diphosphate + 3 Diphosphate | cytoplasm | 2.5.1.83 | - | -
isopentenyl-diphosphateNAD(P)+ oxidoreductase | 1-hydroxy-2-methyl-2-(E)-butenyl 4-diphosphate + H+ + NADPH => H2O + Isopentenyl diphosphate + NADP+ | cytoplasm | 1.17.1.2 | WP_000403562.1 or HMPREF1417_RS08590 | -

Genes: HMPREF1417_RS03910, HMPREF1417_RS08590, WP_000403562.1, HMPREF1417_RS07235, WP_001953560.1, 1159045.3.362.peg, HMPREF1417_RS09570, WP_025448155.1, HMPREF1417_RS06995, HMPREF1417_RS06740